One subsystem of KBase model GCF_000755145.1, a genome-scale metabolic model of Treponema putidum: 5 reactions and 5 genes.
The model file names no subsystems; reactions are grouped by the subsystem or pathway that their identifiers have in BiGG, VMH, KEGG or MetaCyc, so a group may be only a fragment of its pathway.

reaction | equation | compartment | EC | gene rule | PMID
L-histidine ammonia-lyase (urocanate-forming) | L-Histidine <-> NH3 + Urocanate | cytosol | 4.3.1.3 | JO40_RS02700 | -
4,5-Dihydro-4-oxo-5-imidazolepropanoate hydro-lyase | H+ + 4-Imidazolone-5-propanoate <-> H2O + Urocanate | cytosol | 4.2.1.49 | JO40_RS07030 | -
4-imidazolone-5-propanoate amidohydrolase | H2O + H+ + 4-Imidazolone-5-propanoate <-> N-Formimino-L-glutamate | cytosol | 3.5.2.7 | JO40_RS03655 | -
5-Formiminotetrahydrofolate:L-glutamate N-formiminotransferase | L-Glutamate + 5-Formiminotetrahydrofolate <-> Tetrahydrofolate + N-Formimino-L-glutamate | cytosol | 2.1.2.5 | JO40_RS03775 | -
Imidazole acetaldehyde:NAD+ oxidoreductase | H2O + NAD + Imidazole acetaldehyde -> NADH + 2 H+ + 4-Imidazoleacetate | cytosol | 1.2.1.3 | JO40_RS00950 | -

Subsystem: Histidine metabolism